# RNA polymerase - Bifidobacterium breve S27
KEGG pathway bbrs03020
Organism: Bifidobacterium breve S27 (Prokaryotes > Bacteria > Actinomycetota > Bifidobacterium)
The steps and any description are KEGG's general ones. This genome's genes are matched to them by orthology.
Class: Genetic Information Processing > Transcription

[Genes]
- rpoA (BS27_1596): DNA-directed RNA polymerase subunit alpha [K03040; EC 2.7.7.6]
- rpoB (BS27_0489): DNA-directed RNA polymerase subunit beta [K03043; EC 2.7.7.6]
- rpoC (BS27_0490): DNA-directed RNA polymerase subunit beta' [K03046; EC 2.7.7.6]
- rpoZ (BS27_1416): DNA-directed RNA polymerase subunit omega [K03060; EC 2.7.7.6]
